Pathway: Metabolic pathways - Xenia sp. Carnegie-2017 (soft corals) (part 1 of 8)
KEGG pathway xen01100
Organism: Xenia sp. Carnegie-2017 (soft corals) (Eukaryotes > Animals > other Eumetazoa > Cnidarians)
Projected from a reference pathway through KEGG orthologs, so not all of it need apply to this organism.
Only part of this genome's gene assignments is listed here.
Class: Pathway map

beta-Oxidation (module M00087, complete in this genome):
1) Palmitoyl-CoA <=> trans-Hexadec-2-enoyl-CoA. Palmitoyl-CoA + FAD <=> trans-Hexadec-2-enoyl-CoA + FADH2 (R01279, EC 1.3.3.6, 1.3.8.7, 1.3.8.9). Catalysed by acyl-CoA oxidase: 124434946, 124438918, 124452833; acyl-CoA dehydrogenase: 124439515; very long chain acyl-CoA dehydrogenase: 124446405.
2) trans-Hexadec-2-enoyl-CoA <=> (S)-3-Hydroxyhexadecanoyl-CoA. (S)-3-Hydroxyhexadecanoyl-CoA <=> trans-Hexadec-2-enoyl-CoA + H2O (R04738, EC 4.2.1.17). Catalysed by enoyl-CoA hydratase: 124447800; enoyl-CoA hydratase / long-chain 3-hydroxyacyl-CoA dehydrogenase: 124450357.
3) (S)-3-Hydroxyhexadecanoyl-CoA <=> 3-Oxopalmitoyl-CoA. (S)-3-Hydroxyhexadecanoyl-CoA + NAD+ <=> 3-Oxopalmitoyl-CoA + NADH + H+ (R04737, EC 1.1.1.211, 1.1.1.35). Catalysed by 3-hydroxyacyl-CoA dehydrogenase: 124459603; enoyl-CoA hydratase / long-chain 3-hydroxyacyl-CoA dehydrogenase: 124450357.
4) 3-Oxopalmitoyl-CoA <=> Tetradecanoyl-CoA + Acetyl-CoA. Tetradecanoyl-CoA + Acetyl-CoA <=> CoA + 3-Oxopalmitoyl-CoA (R03991, EC 2.3.1.16). Catalysed by acetyl-CoA acyltransferase 2: 124452550; acetyl-CoA acyltransferase: 124450739.
5) Tetradecanoyl-CoA <=> trans-Tetradec-2-enoyl-CoA. Tetradecanoyl-CoA + FAD <=> trans-Tetradec-2-enoyl-CoA + FADH2 (R03990, EC 1.3.3.6, 1.3.8.7, 1.3.8.9). Catalysed by acyl-CoA oxidase: 124434946, 124438918, 124452833; acyl-CoA dehydrogenase: 124439515; very long chain acyl-CoA dehydrogenase: 124446405.
6) trans-Tetradec-2-enoyl-CoA <=> (S)-3-Hydroxytetradecanoyl-CoA. (S)-3-Hydroxytetradecanoyl-CoA <=> trans-Tetradec-2-enoyl-CoA + H2O (R04740, EC 4.2.1.17). Catalysed by enoyl-CoA hydratase: 124447800; enoyl-CoA hydratase / long-chain 3-hydroxyacyl-CoA dehydrogenase: 124450357.
7) (S)-3-Hydroxytetradecanoyl-CoA <=> 3-Oxotetradecanoyl-CoA. (S)-3-Hydroxytetradecanoyl-CoA + NAD+ <=> 3-Oxotetradecanoyl-CoA + NADH (R04739, EC 1.1.1.211, 1.1.1.35). Catalysed by 3-hydroxyacyl-CoA dehydrogenase: 124459603; enoyl-CoA hydratase / long-chain 3-hydroxyacyl-CoA dehydrogenase: 124450357.
8) 3-Oxotetradecanoyl-CoA <=> Lauroyl-CoA + Acetyl-CoA. Lauroyl-CoA + Acetyl-CoA <=> CoA + 3-Oxotetradecanoyl-CoA (R03858, EC 2.3.1.16). Catalysed by acetyl-CoA acyltransferase 2: 124452550; acetyl-CoA acyltransferase: 124450739.
9) Lauroyl-CoA <=> 2-trans-Dodecenoyl-CoA. Lauroyl-CoA + FAD <=> 2-trans-Dodecenoyl-CoA + FADH2 (R03857, EC 1.3.3.6, 1.3.8.7). Catalysed by acyl-CoA oxidase: 124434946, 124438918, 124452833; acyl-CoA dehydrogenase: 124439515.
10) 2-trans-Dodecenoyl-CoA <=> (S)-3-Hydroxydodecanoyl-CoA. (S)-3-Hydroxydodecanoyl-CoA <=> 2-trans-Dodecenoyl-CoA + H2O (R04170, EC 4.2.1.17). Catalysed by enoyl-CoA hydratase: 124447800; enoyl-CoA hydratase / long-chain 3-hydroxyacyl-CoA dehydrogenase: 124450357.
11) (S)-3-Hydroxydodecanoyl-CoA <=> 3-Oxododecanoyl-CoA. (S)-3-Hydroxydodecanoyl-CoA + NAD+ <=> 3-Oxododecanoyl-CoA + NADH + H+ (R04741, EC 1.1.1.211, 1.1.1.35). Catalysed by 3-hydroxyacyl-CoA dehydrogenase: 124459603; enoyl-CoA hydratase / long-chain 3-hydroxyacyl-CoA dehydrogenase: 124450357.
12) 3-Oxododecanoyl-CoA <=> Decanoyl-CoA + Acetyl-CoA. Decanoyl-CoA + Acetyl-CoA <=> CoA + 3-Oxododecanoyl-CoA (R04742, EC 2.3.1.16). Catalysed by acetyl-CoA acyltransferase 2: 124452550; acetyl-CoA acyltransferase: 124450739.
13) Decanoyl-CoA <=> trans-Dec-2-enoyl-CoA. Decanoyl-CoA + FAD <=> trans-Dec-2-enoyl-CoA + FADH2 (R04754, EC 1.3.3.6, 1.3.8.7). Catalysed by acyl-CoA oxidase: 124434946, 124438918, 124452833; acyl-CoA dehydrogenase: 124439515.
14) trans-Dec-2-enoyl-CoA <=> (S)-Hydroxydecanoyl-CoA. (S)-Hydroxydecanoyl-CoA <=> trans-Dec-2-enoyl-CoA + H2O (R04744, EC 4.2.1.17). Catalysed by enoyl-CoA hydratase: 124447800; enoyl-CoA hydratase / long-chain 3-hydroxyacyl-CoA dehydrogenase: 124450357.
15) (S)-Hydroxydecanoyl-CoA <=> 3-Oxodecanoyl-CoA. (S)-Hydroxydecanoyl-CoA + NAD+ <=> 3-Oxodecanoyl-CoA + NADH + H+ (R04743, EC 1.1.1.211, 1.1.1.35). Catalysed by 3-hydroxyacyl-CoA dehydrogenase: 124459603; enoyl-CoA hydratase / long-chain 3-hydroxyacyl-CoA dehydrogenase: 124450357.
16) 3-Oxodecanoyl-CoA <=> Octanoyl-CoA + Acetyl-CoA. Octanoyl-CoA + Acetyl-CoA <=> CoA + 3-Oxodecanoyl-CoA (R03778, EC 2.3.1.16). Catalysed by acetyl-CoA acyltransferase 2: 124452550; acetyl-CoA acyltransferase: 124450739.
17) Octanoyl-CoA <=> trans-Oct-2-enoyl-CoA. Octanoyl-CoA + FAD <=> trans-Oct-2-enoyl-CoA + FADH2 (R03777, EC 1.3.3.6, 1.3.8.7). Catalysed by acyl-CoA oxidase: 124434946, 124438918, 124452833; acyl-CoA dehydrogenase: 124439515.
18) trans-Oct-2-enoyl-CoA <=> (S)-3-Hydroxyoctanoyl-CoA. (S)-3-Hydroxyoctanoyl-CoA <=> trans-Oct-2-enoyl-CoA + H2O (R04746, EC 4.2.1.17). Catalysed by enoyl-CoA hydratase: 124447800; enoyl-CoA hydratase / long-chain 3-hydroxyacyl-CoA dehydrogenase: 124450357.
19) (S)-3-Hydroxyoctanoyl-CoA <=> 3-Oxooctanoyl-CoA. (S)-3-Hydroxyoctanoyl-CoA + NAD+ <=> 3-Oxooctanoyl-CoA + NADH + H+ (R04745, EC 1.1.1.211, 1.1.1.35). Catalysed by 3-hydroxyacyl-CoA dehydrogenase: 124459603; enoyl-CoA hydratase / long-chain 3-hydroxyacyl-CoA dehydrogenase: 124450357.
20) 3-Oxooctanoyl-CoA <=> Hexanoyl-CoA + Acetyl-CoA. Hexanoyl-CoA + Acetyl-CoA <=> CoA + 3-Oxooctanoyl-CoA (R04747, EC 2.3.1.16). Catalysed by acetyl-CoA acyltransferase 2: 124452550; acetyl-CoA acyltransferase: 124450739.
21) Hexanoyl-CoA <=> trans-Hex-2-enoyl-CoA. Hexanoyl-CoA + FAD <=> trans-Hex-2-enoyl-CoA + FADH2 (R04751, EC 1.3.3.6, 1.3.8.1, 1.3.8.5, 1.3.8.7). Catalysed by acyl-CoA oxidase: 124434946, 124438918, 124452833; butyryl-CoA dehydrogenase: 124435226; acyl-CoA dehydrogenase: 124439515; short-chain 2-methylacyl-CoA dehydrogenase: 124443586.
22) trans-Hex-2-enoyl-CoA <=> (S)-Hydroxyhexanoyl-CoA. (S)-Hydroxyhexanoyl-CoA <=> trans-Hex-2-enoyl-CoA + H2O (R04749, EC 4.2.1.17). Catalysed by enoyl-CoA hydratase: 124447800; enoyl-CoA hydratase / long-chain 3-hydroxyacyl-CoA dehydrogenase: 124450357.
23) (S)-Hydroxyhexanoyl-CoA <=> 3-Oxohexanoyl-CoA. (S)-Hydroxyhexanoyl-CoA + NAD+ <=> 3-Oxohexanoyl-CoA + NADH + H+ (R04748, EC 1.1.1.211, 1.1.1.35). Catalysed by 3-hydroxyacyl-CoA dehydrogenase: 124459603; enoyl-CoA hydratase / long-chain 3-hydroxyacyl-CoA dehydrogenase: 124450357.
24) 3-Oxohexanoyl-CoA <=> Butanoyl-CoA + Acetyl-CoA. Acetyl-CoA + Butanoyl-CoA <=> CoA + 3-Oxohexanoyl-CoA (R01177, EC 2.3.1.16, 2.3.1.9). Catalysed by acetyl-CoA C-acetyltransferase: 124442000, 124443083; acetyl-CoA acyltransferase 2: 124452550; acetyl-CoA acyltransferase: 124450739.
25) Butanoyl-CoA <=> Crotonoyl-CoA. Butanoyl-CoA + FAD <=> FADH2 + Crotonoyl-CoA (R01175, EC 1.3.3.6, 1.3.8.1, 1.3.8.7). Catalysed by acyl-CoA oxidase: 124434946, 124438918, 124452833; butyryl-CoA dehydrogenase: 124435226; acyl-CoA dehydrogenase: 124439515; short-chain 2-methylacyl-CoA dehydrogenase: 124443586.
26) Crotonoyl-CoA <=> (S)-3-Hydroxybutanoyl-CoA. (S)-3-Hydroxybutanoyl-CoA <=> Crotonoyl-CoA + H2O (R03026, EC 4.2.1.17). Catalysed by enoyl-CoA hydratase: 124447800; enoyl-CoA hydratase / long-chain 3-hydroxyacyl-CoA dehydrogenase: 124450357.
27) (S)-3-Hydroxybutanoyl-CoA <=> Acetoacetyl-CoA. (S)-3-Hydroxybutanoyl-CoA + NAD+ <=> Acetoacetyl-CoA + NADH + H+ (R01975, EC 1.1.1.35). Catalysed by 3-hydroxyacyl-CoA dehydrogenase: 124459603.
28) Acetoacetyl-CoA <=> Acetyl-CoA. 2 Acetyl-CoA <=> CoA + Acetoacetyl-CoA (R00238, EC 2.3.1.16, 2.3.1.9). Catalysed by acetyl-CoA C-acetyltransferase: 124442000, 124443083; acetyl-CoA acyltransferase 2: 124452550; acetyl-CoA acyltransferase: 124450739.

Fatty acid elongation in mitochondria (module M00085, complete in this genome):
1) Acyl-CoA + Acetyl-CoA => 3-Oxoacyl-CoA. Acyl-CoA + Acetyl-CoA <=> CoA + 3-Oxoacyl-CoA (R00391, EC 2.3.1.16). Catalysed by acetyl-CoA acyltransferase 2: 124452550; acetyl-CoA acyltransferase: 124450739.
2) 3-Oxoacyl-CoA => (3S)-3-Hydroxyacyl-CoA. (3S)-3-Hydroxyacyl-CoA + NAD+ <=> 3-Oxoacyl-CoA + NADH + H+ (R01778, EC 1.1.1.211, 1.1.1.35). Catalysed by 3-hydroxyacyl-CoA dehydrogenase: 124459603; enoyl-CoA hydratase / long-chain 3-hydroxyacyl-CoA dehydrogenase: 124450357.
3) (3S)-3-Hydroxyacyl-CoA => trans-2,3-Dehydroacyl-CoA. (3S)-3-Hydroxyacyl-CoA <=> trans-2,3-Dehydroacyl-CoA + H2O (R02685, EC 4.2.1.17). Catalysed by enoyl-CoA hydratase: 124447800; enoyl-CoA hydratase / long-chain 3-hydroxyacyl-CoA dehydrogenase: 124450357.
4) trans-2,3-Dehydroacyl-CoA => Acyl-CoA. Acyl-CoA + NADP+ <=> trans-2,3-Dehydroacyl-CoA + NADPH + H+ (R07162, EC 1.3.1.38). Catalysed by mitochondrial enoyl-[acyl-carrier protein] reductase / trans-2-enoyl-CoA reductase: 124435138.
5) From the substrate of step 1: Butanoyl-CoA + Acetyl-CoA <=> 3-Oxohexanoyl-CoA. Reaction R01177 (124442000, 124443083, 124452550, 124450739), as in step 24 of module M00087.
6) 3-Oxohexanoyl-CoA <=> (S)-Hydroxyhexanoyl-CoA. Reaction R04748 (124459603, 124450357), as in step 23 of module M00087.
7) (S)-Hydroxyhexanoyl-CoA <=> trans-Hex-2-enoyl-CoA. Reaction R04749 (124447800, 124450357), as in step 22 of module M00087.
8) trans-Hex-2-enoyl-CoA <=> Hexanoyl-CoA. trans-Hex-2-enoyl-CoA + NADPH + H+ <=> Hexanoyl-CoA + NADP+ (R06985, EC 1.3.1.38). Catalysed by mitochondrial enoyl-[acyl-carrier protein] reductase / trans-2-enoyl-CoA reductase: 124435138.
9) Hexanoyl-CoA + Acetyl-CoA <=> 3-Oxooctanoyl-CoA. Reaction R04747 (124452550, 124450739), as in step 20 of module M00087.
10) 3-Oxooctanoyl-CoA <=> (S)-3-Hydroxyoctanoyl-CoA. Reaction R04745 (124459603, 124450357), as in step 19 of module M00087.
11) (S)-3-Hydroxyoctanoyl-CoA <=> trans-Oct-2-enoyl-CoA. Reaction R04746 (124447800, 124450357), as in step 18 of module M00087.
12) trans-Oct-2-enoyl-CoA <=> Octanoyl-CoA. Octanoyl-CoA + NADP+ <=> trans-Oct-2-enoyl-CoA + NADPH + H+ (R03776, EC 1.3.1.38). Catalysed by mitochondrial enoyl-[acyl-carrier protein] reductase / trans-2-enoyl-CoA reductase: 124435138.
13) Octanoyl-CoA + Acetyl-CoA <=> 3-Oxodecanoyl-CoA. Reaction R03778 (124452550, 124450739), as in step 16 of module M00087.
14) 3-Oxodecanoyl-CoA <=> (S)-Hydroxydecanoyl-CoA. Reaction R04743 (124459603, 124450357), as in step 15 of module M00087.
15) (S)-Hydroxydecanoyl-CoA <=> trans-Dec-2-enoyl-CoA. Reaction R04744 (124447800, 124450357), as in step 14 of module M00087.
16) trans-Dec-2-enoyl-CoA <=> Decanoyl-CoA. Decanoyl-CoA + NADP+ <=> trans-Dec-2-enoyl-CoA + NADPH + H+ (R04753, EC 1.3.1.38). Catalysed by mitochondrial enoyl-[acyl-carrier protein] reductase / trans-2-enoyl-CoA reductase: 124435138.
17) Decanoyl-CoA + Acetyl-CoA <=> 3-Oxododecanoyl-CoA. Reaction R04742 (124452550, 124450739), as in step 12 of module M00087.
18) 3-Oxododecanoyl-CoA <=> (S)-3-Hydroxydodecanoyl-CoA. Reaction R04741 (124459603, 124450357), as in step 11 of module M00087.
19) (S)-3-Hydroxydodecanoyl-CoA <=> 2-trans-Dodecenoyl-CoA. Reaction R04170 (124447800, 124450357), as in step 10 of module M00087.
20) 2-trans-Dodecenoyl-CoA <=> Lauroyl-CoA. Lauroyl-CoA + NADP+ <=> 2-trans-Dodecenoyl-CoA + NADPH + H+ (R03856, EC 1.3.1.38). Catalysed by mitochondrial enoyl-[acyl-carrier protein] reductase / trans-2-enoyl-CoA reductase: 124435138.
21) Lauroyl-CoA + Acetyl-CoA <=> 3-Oxotetradecanoyl-CoA. Reaction R03858 (124452550, 124450739), as in step 8 of module M00087.
22) 3-Oxotetradecanoyl-CoA <=> (S)-3-Hydroxytetradecanoyl-CoA. Reaction R04739 (124459603, 124450357), as in step 7 of module M00087.
23) (S)-3-Hydroxytetradecanoyl-CoA <=> trans-Tetradec-2-enoyl-CoA. Reaction R04740 (124447800, 124450357), as in step 6 of module M00087.
24) trans-Tetradec-2-enoyl-CoA <=> Tetradecanoyl-CoA. Tetradecanoyl-CoA + NADP+ <=> trans-Tetradec-2-enoyl-CoA + NADPH + H+ (R03989, EC 1.3.1.38). Catalysed by mitochondrial enoyl-[acyl-carrier protein] reductase / trans-2-enoyl-CoA reductase: 124435138.
25) Tetradecanoyl-CoA + Acetyl-CoA <=> 3-Oxopalmitoyl-CoA. Reaction R03991 (124452550, 124450739), as in step 4 of module M00087.
26) 3-Oxopalmitoyl-CoA <=> (S)-3-Hydroxyhexadecanoyl-CoA. Reaction R04737 (124459603, 124450357), as in step 3 of module M00087.
27) (S)-3-Hydroxyhexadecanoyl-CoA <=> trans-Hexadec-2-enoyl-CoA. Reaction R04738 (124447800, 124450357), as in step 2 of module M00087.
28) trans-Hexadec-2-enoyl-CoA <=> Palmitoyl-CoA. Palmitoyl-CoA + NADP+ <=> trans-Hexadec-2-enoyl-CoA + NADPH + H+ (R01278, EC 1.3.1.38). Catalysed by mitochondrial enoyl-[acyl-carrier protein] reductase / trans-2-enoyl-CoA reductase: 124435138.

Citrate cycle (TCA cycle, Krebs cycle) (module M00009, complete in this genome):
1) Acetyl-CoA + Oxaloacetate <=> Citrate. Citrate + CoA <=> Acetyl-CoA + H2O + Oxaloacetate (R00351, EC 2.3.3.1). Catalysed by citrate synthase: 124440207.
2) Citrate <=> Isocitrate. Citrate <=> cis-Aconitate + H2O (R01325, EC 4.2.1.3). Catalysed by aconitate hydratase: 124446081, 124449285, 124450664. Then: Isocitrate <=> cis-Aconitate + H2O (R01900, EC 4.2.1.3). Catalysed by aconitate hydratase: 124446081, 124449285, 124450664. Alternatively: Citrate <=> Isocitrate (R01324, EC 4.2.1.3). Catalysed by aconitate hydratase: 124446081, 124449285, 124450664.
3) Isocitrate <=> 2-Oxoglutarate. Isocitrate + NADP+ <=> Oxalosuccinate + NADPH + H+ (R01899, EC 1.1.1.42). Catalysed by isocitrate dehydrogenase: 124433420, 124453108. Then: Oxalosuccinate <=> 2-Oxoglutarate + CO2 (R00268, EC 1.1.1.42). Catalysed by isocitrate dehydrogenase: 124433420, 124453108. Alternatively: Isocitrate + NADP+ <=> 2-Oxoglutarate + CO2 + NADPH + H+ (R00267, EC 1.1.1.42). Catalysed by isocitrate dehydrogenase: 124433420, 124453108. Alternatively: Isocitrate + NAD+ <=> 2-Oxoglutarate + CO2 + NADH + H+ (R00709, EC 1.1.1.41). Catalysed by isocitrate dehydrogenase (NAD+): 124444958, 124447422, 124459468.
4) 2-Oxoglutarate + Enzyme N6-(lipoyl)lysine => [Dihydrolipoyllysine-residue succinyltransferase] S-succinyldihydrolipoyllysine. 2-Oxoglutarate + Thiamin diphosphate <=> 3-Carboxy-1-hydroxypropyl-ThPP + CO2 (R00621, EC 1.2.4.2). Catalysed by 2-oxoglutarate dehydrogenase E1 component: 124453052. Then: 3-Carboxy-1-hydroxypropyl-ThPP + Enzyme N6-(lipoyl)lysine <=> [Dihydrolipoyllysine-residue succinyltransferase] S-succinyldihydrolipoyllysine + Thiamin diphosphate (R03316, EC 1.2.4.2). Catalysed by 2-oxoglutarate dehydrogenase E1 component: 124453052. Alternatively: 2-Oxoglutarate + Enzyme N6-(lipoyl)lysine <=> [Dihydrolipoyllysine-residue succinyltransferase] S-succinyldihydrolipoyllysine + CO2 (R01700, EC 1.2.4.2). Catalysed by 2-oxoglutarate dehydrogenase E1 component: 124453052.
5) [Dihydrolipoyllysine-residue succinyltransferase] S-succinyldihydrolipoyllysine => Succinyl-CoA + Enzyme N6-(dihydrolipoyl)lysine. Succinyl-CoA + Enzyme N6-(dihydrolipoyl)lysine <=> CoA + [Dihydrolipoyllysine-residue succinyltransferase] S-succinyldihydrolipoyllysine (R02570, EC 2.3.1.61). Catalysed by 2-oxoglutarate dehydrogenase E2 component (dihydrolipoamide succinyltransferase): 124441944.
6) Enzyme N6-(dihydrolipoyl)lysine <=> Enzyme N6-(lipoyl)lysine. Enzyme N6-(dihydrolipoyl)lysine + NAD+ <=> Enzyme N6-(lipoyl)lysine + NADH + H+ (R07618, EC 1.8.1.4). Catalysed by dihydrolipoyl dehydrogenase: 124445064.
7) Succinyl-CoA <=> Succinate. GTP + Succinate + CoA <=> GDP + Orthophosphate + Succinyl-CoA (R00432, EC 6.2.1.4). Catalysed by succinyl-CoA synthetase alpha subunit: 124444280; succinyl-CoA synthetase beta subunit: 124434777, 124446312. Alternatively: ITP + Succinate + CoA <=> IDP + Orthophosphate + Succinyl-CoA (R00727, EC 6.2.1.4). Catalysed by succinyl-CoA synthetase alpha subunit: 124444280; succinyl-CoA synthetase beta subunit: 124434777, 124446312.
8) Succinate <=> Fumarate. Quinone + Succinate <=> Hydroquinone + Fumarate (R02164, EC 1.3.5.1). Catalysed by succinate dehydrogenase (ubiquinone) flavoprotein subunit: 124433486; succinate dehydrogenase (ubiquinone) iron-sulfur subunit: 124443668; succinate dehydrogenase (ubiquinone) cytochrome b560 subunit: 124446065; succinate dehydrogenase (ubiquinone) membrane anchor subunit: 124445781.
9) Fumarate <=> (S)-Malate. (S)-Malate <=> Fumarate + H2O (R01082, EC 4.2.1.2). Catalysed by fumarate hydratase, class II: 124440941.
10) (S)-Malate <=> Oxaloacetate. (S)-Malate + NAD+ <=> Oxaloacetate + NADH + H+ (R00342, EC 1.1.1.37). Catalysed by malate dehydrogenase: 124442753; malate dehydrogenase: 124435551, 124449322.

Glycolysis (Embden-Meyerhof pathway), glucose => pyruvate (module M00001, complete in this genome):
1) alpha-D-Glucose <=> alpha-D-Glucose 6-phosphate. ATP + alpha-D-Glucose <=> ADP + alpha-D-Glucose 6-phosphate (R01786, EC 2.7.1.1). Catalysed by hexokinase: 124445024. Alternatively: alpha-D-Glucose + ADP <=> alpha-D-Glucose 6-phosphate + AMP (R09085, EC 2.7.1.147). Catalysed by ADP-dependent glucokinase: 124454711.
2) alpha-D-Glucose 6-phosphate <=> D-Fructose 6-phosphate (R13199, EC 5.3.1.9). Catalysed by glucose-6-phosphate isomerase: 124436373.
3) D-Fructose 6-phosphate <=> D-Fructose 1,6-bisphosphate. ATP + D-Fructose 6-phosphate <=> ADP + D-Fructose 1,6-bisphosphate (R00756, EC 2.7.1.11). Catalysed by 6-phosphofructokinase 1: 124458031.
4) D-Fructose 1,6-bisphosphate <=> Glycerone phosphate + D-Glyceraldehyde 3-phosphate (R01068, EC 4.1.2.13). Catalysed by fructose-bisphosphate aldolase, class I: 124434917.
5) Glycerone phosphate <=> D-Glyceraldehyde 3-phosphate. D-Glyceraldehyde 3-phosphate <=> Glycerone phosphate (R01015, EC 5.3.1.1). Catalysed by triosephosphate isomerase (TIM): 124443624.
6) D-Glyceraldehyde 3-phosphate <=> 3-Phospho-D-glyceroyl phosphate. D-Glyceraldehyde 3-phosphate + Orthophosphate + NAD+ <=> 3-Phospho-D-glyceroyl phosphate + NADH + H+ (R01061, EC 1.2.1.12). Catalysed by glyceraldehyde 3-phosphate dehydrogenase (phosphorylating): 124444927.
7) 3-Phospho-D-glyceroyl phosphate <=> 3-Phospho-D-glycerate. ATP + 3-Phospho-D-glycerate <=> ADP + 3-Phospho-D-glyceroyl phosphate (R01512, EC 2.7.2.3). Catalysed by phosphoglycerate kinase: 124445642.
8) 3-Phospho-D-glycerate <=> 2-Phospho-D-glycerate. 2-Phospho-D-glycerate <=> 3-Phospho-D-glycerate (R01518, EC 5.4.2.12). Catalysed by 2,3-bisphosphoglycerate-independent phosphoglycerate mutase: 124443895.
9) 2-Phospho-D-glycerate <=> Phosphoenolpyruvate. 2-Phospho-D-glycerate <=> Phosphoenolpyruvate + H2O (R00658, EC 4.2.1.11). Catalysed by enolase 1/2/3: 124443872; enolase 4: 124443786.
10) Phosphoenolpyruvate <=> Pyruvate. ATP + Pyruvate <=> ADP + Phosphoenolpyruvate (R00200, EC 2.7.1.40). Catalysed by pyruvate kinase: 124450738.

De novo purine biosynthesis, PRPP + glutamine => IMP (module M00048, complete in this genome):
1) 5-Phospho-alpha-D-ribose 1-diphosphate + L-Glutamine <=> 5-Phosphoribosylamine. 5-Phosphoribosylamine + Diphosphate + L-Glutamate <=> L-Glutamine + 5-Phospho-alpha-D-ribose 1-diphosphate + H2O (R01072, EC 2.4.2.14). Catalysed by amidophosphoribosyltransferase: 124446602.
2) 5-Phosphoribosylamine <=> 5'-Phosphoribosylglycinamide. ATP + 5-Phosphoribosylamine + Glycine <=> ADP + Orthophosphate + 5'-Phosphoribosylglycinamide (R04144, EC 6.3.4.13). Catalysed by phosphoribosylamine--glycine ligase / phosphoribosylglycinamide formyltransferase / phosphoribosylformylglycinamidine cyclo-ligase: 124443189.
3) 5'-Phosphoribosylglycinamide <=> 5'-Phosphoribosyl-N-formylglycinamide. 10-Formyltetrahydrofolate + 5'-Phosphoribosylglycinamide <=> Tetrahydrofolate + 5'-Phosphoribosyl-N-formylglycinamide (R04325, EC 2.1.2.2). Catalysed by phosphoribosylamine--glycine ligase / phosphoribosylglycinamide formyltransferase / phosphoribosylformylglycinamidine cyclo-ligase: 124443189.
4) 5'-Phosphoribosyl-N-formylglycinamide <=> 2-(Formamido)-N1-(5'-phosphoribosyl)acetamidine. ATP + 5'-Phosphoribosyl-N-formylglycinamide + L-Glutamine + H2O <=> ADP + Orthophosphate + 2-(Formamido)-N1-(5'-phosphoribosyl)acetamidine + L-Glutamate (R04463, EC 6.3.5.3). Catalysed by phosphoribosylformylglycinamidine synthase: 124445323.
5) 2-(Formamido)-N1-(5'-phosphoribosyl)acetamidine <=> Aminoimidazole ribotide. ATP + 2-(Formamido)-N1-(5'-phosphoribosyl)acetamidine <=> ADP + Orthophosphate + Aminoimidazole ribotide (R04208, EC 6.3.3.1). Catalysed by phosphoribosylamine--glycine ligase / phosphoribosylglycinamide formyltransferase / phosphoribosylformylglycinamidine cyclo-ligase: 124443189.
6) Aminoimidazole ribotide <=> 5-Carboxyamino-1-(5-phospho-D-ribosyl)imidazole. Reaction R07404.
7) 5-Carboxyamino-1-(5-phospho-D-ribosyl)imidazole <=> 1-(5-Phospho-D-ribosyl)-5-amino-4-imidazolecarboxylate. Reaction R07405.
Alternative to steps 6-7: Aminoimidazole ribotide <=> 1-(5-Phospho-D-ribosyl)-5-amino-4-imidazolecarboxylate. 1-(5-Phospho-D-ribosyl)-5-amino-4-imidazolecarboxylate <=> Aminoimidazole ribotide + CO2 (R04209, EC 4.1.1.21). Catalysed by phosphoribosylaminoimidazole carboxylase / phosphoribosylaminoimidazole-succinocarboxamide synthase: 124446730.
8) 1-(5-Phospho-D-ribosyl)-5-amino-4-imidazolecarboxylate <=> 1-(5'-Phosphoribosyl)-5-amino-4-(N-succinocarboxamide)-imidazole. ATP + 1-(5-Phospho-D-ribosyl)-5-amino-4-imidazolecarboxylate + L-Aspartate <=> ADP + Orthophosphate + 1-(5'-Phosphoribosyl)-5-amino-4-(N-succinocarboxamide)-imidazole (R04591, EC 6.3.2.6). Catalysed by phosphoribosylaminoimidazole carboxylase / phosphoribosylaminoimidazole-succinocarboxamide synthase: 124446730.
9) 1-(5'-Phosphoribosyl)-5-amino-4-(N-succinocarboxamide)-imidazole <=> 1-(5'-Phosphoribosyl)-5-amino-4-imidazolecarboxamide. 1-(5'-Phosphoribosyl)-5-amino-4-(N-succinocarboxamide)-imidazole <=> Fumarate + 1-(5'-Phosphoribosyl)-5-amino-4-imidazolecarboxamide (R04559, EC 4.3.2.2). Catalysed by adenylosuccinate lyase: 124447873.
10) 1-(5'-Phosphoribosyl)-5-amino-4-imidazolecarboxamide <=> 1-(5'-Phosphoribosyl)-5-formamido-4-imidazolecarboxamide. 10-Formyltetrahydrofolate + 1-(5'-Phosphoribosyl)-5-amino-4-imidazolecarboxamide <=> Tetrahydrofolate + 1-(5'-Phosphoribosyl)-5-formamido-4-imidazolecarboxamide (R04560, EC 2.1.2.3). Catalysed by phosphoribosylaminoimidazolecarboxamide formyltransferase / IMP cyclohydrolase: 124440067.
11) 1-(5'-Phosphoribosyl)-5-formamido-4-imidazolecarboxamide <=> IMP. IMP + H2O <=> 1-(5'-Phosphoribosyl)-5-formamido-4-imidazolecarboxamide (R01127, EC 3.5.4.10). Catalysed by phosphoribosylaminoimidazolecarboxamide formyltransferase / IMP cyclohydrolase: 124440067.

Leucine degradation, leucine => acetoacetate + acetyl-CoA (module M00036, complete in this genome):
1) L-Leucine <=> 4-Methyl-2-oxopentanoate. L-Leucine + 2-Oxoglutarate <=> 4-Methyl-2-oxopentanoate + L-Glutamate (R01090, EC 2.6.1.42). Catalysed by branched-chain amino acid aminotransferase: 124457163, 124457164, 124457792.
2) 4-Methyl-2-oxopentanoate + Enzyme N6-(lipoyl)lysine => [Dihydrolipoyllysine-residue (2-methylpropanoyl)transferase] S-(3-methylbutanoyl)dihydrolipoyllysine. 4-Methyl-2-oxopentanoate + Thiamin diphosphate <=> 3-Methyl-1-hydroxybutyl-ThPP + CO2 (R07601, EC 1.2.4.4). Catalysed by 2-oxoisovalerate dehydrogenase E1 component subunit alpha: 124441978; 2-oxoisovalerate dehydrogenase E1 component subunit beta: 124441930. Then: 3-Methyl-1-hydroxybutyl-ThPP + Enzyme N6-(lipoyl)lysine <=> [Dihydrolipoyllysine-residue (2-methylpropanoyl)transferase] S-(3-methylbutanoyl)dihydrolipoyllysine + Thiamin diphosphate (R07602, EC 1.2.4.4). Catalysed by 2-oxoisovalerate dehydrogenase E1 component subunit alpha: 124441978; 2-oxoisovalerate dehydrogenase E1 component subunit beta: 124441930.
3) [Dihydrolipoyllysine-residue (2-methylpropanoyl)transferase] S-(3-methylbutanoyl)dihydrolipoyllysine <=> 3-Methylbutanoyl-CoA + Enzyme N6-(dihydrolipoyl)lysine. 3-Methylbutanoyl-CoA + Enzyme N6-(dihydrolipoyl)lysine <=> CoA + [Dihydrolipoyllysine-residue (2-methylpropanoyl)transferase] S-(3-methylbutanoyl)dihydrolipoyllysine (R04097, EC 2.3.1.168). Catalysed by 2-oxoisovalerate dehydrogenase E2 component (dihydrolipoyl transacylase): 124444864.
4) Enzyme N6-(dihydrolipoyl)lysine <=> Enzyme N6-(lipoyl)lysine. Reaction R07618 (124445064), as in step 6 of module M00009.
5) From the product of step 3: 3-Methylbutanoyl-CoA <=> 3-Methylcrotonyl-CoA. 3-Methylbutanoyl-CoA + FAD <=> 3-Methylcrotonyl-CoA + FADH2 (R04095, EC 1.3.8.4, 1.3.8.7). Catalysed by acyl-CoA dehydrogenase: 124439515; isovaleryl-CoA dehydrogenase: 124453029.
6) 3-Methylcrotonyl-CoA <=> 3-Methylglutaconyl-CoA. ATP + 3-Methylcrotonyl-CoA + HCO3- <=> ADP + Orthophosphate + 3-Methylglutaconyl-CoA (R04138, EC 6.4.1.4). Catalysed by 3-methylcrotonyl-CoA carboxylase alpha subunit: 124445943.
7) 3-Methylglutaconyl-CoA <=> (S)-3-Hydroxy-3-methylglutaryl-CoA. (S)-3-Hydroxy-3-methylglutaryl-CoA <=> 3-Methylglutaconyl-CoA + H2O (R02085, EC 4.2.1.18). Catalysed by methylglutaconyl-CoA hydratase: 124433899.
8) (S)-3-Hydroxy-3-methylglutaryl-CoA <=> Acetoacetate. (S)-3-Hydroxy-3-methylglutaryl-CoA <=> Acetyl-CoA + Acetoacetate (R01360, EC 4.1.3.4). Catalysed by hydroxymethylglutaryl-CoA lyase: 124447406.

Gluconeogenesis, oxaloacetate => fructose-6P (module M00003, complete in this genome):
1) Oxaloacetate <=> Phosphoenolpyruvate. GTP + Oxaloacetate <=> GDP + Phosphoenolpyruvate + CO2 (R00431, EC 4.1.1.32). Catalysed by phosphoenolpyruvate carboxykinase (GTP): 124437646. Alternatively: ITP + Oxaloacetate <=> IDP + Phosphoenolpyruvate + CO2 (R00726, EC 4.1.1.32). Catalysed by phosphoenolpyruvate carboxykinase (GTP): 124437646.
2) Phosphoenolpyruvate <=> 2-Phospho-D-glycerate. Reaction R00658 (124443872, 124443786), as in step 9 of module M00001.
3) 2-Phospho-D-glycerate <=> 3-Phospho-D-glycerate. Reaction R01518 (124443895), as in step 8 of module M00001.
4) 3-Phospho-D-glycerate <=> 3-Phospho-D-glyceroyl phosphate. Reaction R01512 (124445642), as in step 7 of module M00001.
5) 3-Phospho-D-glyceroyl phosphate <=> D-Glyceraldehyde 3-phosphate. Reaction R01061 (124444927), as in step 6 of module M00001.
6) D-Glyceraldehyde 3-phosphate <=> Glycerone phosphate. Reaction R01015 (124443624), as in step 5 of module M00001.
7) Glycerone phosphate + D-Glyceraldehyde 3-phosphate <=> D-Fructose 1,6-bisphosphate. Reaction R01068 (124434917), as in step 4 of module M00001.
8) D-Fructose 1,6-bisphosphate <=> D-Fructose 6-phosphate. D-Fructose 1,6-bisphosphate + H2O <=> D-Fructose 6-phosphate + Orthophosphate (R00762, EC 3.1.3.11). Catalysed by fructose-1,6-bisphosphatase I: 124450269.

Adenine ribonucleotide degradation, AMP => Urate (module M00958, complete in this genome):
1) AMP <=> IMP. AMP + H2O <=> IMP + Ammonia (R00181, EC 3.5.4.6). Catalysed by AMP deaminase: 124445763.
2) IMP <=> Inosine. IMP + H2O <=> Inosine + Orthophosphate (R01126, EC 3.1.3.5). Catalysed by 5'-nucleotidase: 124436868, 124443983; 5'-nucleotidase: 124441799.
3) From the substrate of step 1: AMP <=> Adenosine. AMP + H2O <=> Adenosine + Orthophosphate (R00183, EC 3.1.3.5). Catalysed by 5'-nucleotidase: 124436868, 124443983; 5'-nucleotidase: 124441799.
4) Adenosine <=> Inosine. Adenosine + H2O <=> Inosine + Ammonia (R01560, EC 3.5.4.4). Catalysed by adenosine deaminase: 124458859.
5) Inosine <=> Hypoxanthine. Inosine + Orthophosphate <=> Hypoxanthine + alpha-D-Ribose 1-phosphate (R01863, EC 2.4.2.1). Catalysed by purine-nucleoside phosphorylase: 124435814.
6) Hypoxanthine <=> Xanthine. Hypoxanthine + NAD+ + H2O <=> Xanthine + NADH + H+ (R01768, EC 1.17.1.4). Catalysed by xanthine dehydrogenase/oxidase: 124443144. Alternatively: Hypoxanthine + Oxygen + H2O <=> Xanthine + Hydrogen peroxide (R01769, EC 1.17.3.2). Catalysed by xanthine dehydrogenase/oxidase: 124443144.
7) Xanthine <=> Urate. Xanthine + NAD+ + H2O <=> Urate + NADH + H+ (R02103, EC 1.17.1.4). Catalysed by xanthine dehydrogenase/oxidase: 124443144. Alternatively: Xanthine + H2O + Oxygen <=> Urate + Hydrogen peroxide (R02107, EC 1.17.3.2). Catalysed by xanthine dehydrogenase/oxidase: 124443144.

Deoxyribonucleotide biosynthesis, ADP/GDP/CDP/UDP => dATP/dGTP/dCTP/dUTP (module M00053, complete in this genome):
1) ADP <=> dADP. dADP + Thioredoxin disulfide + H2O <=> Thioredoxin + ADP (R02017, EC 1.17.4.1). Catalysed by ribonucleoside-diphosphate reductase subunit M1: 124445975; ribonucleoside-diphosphate reductase subunit M2: 124440785, 124443692.
2) dADP <=> dATP. ATP + dADP <=> ADP + dATP (R01137, EC 2.7.4.6). Catalysed by nucleoside-diphosphate kinase: 124437122, 124445866, 124446675, 124447386, 124450892, 124451598, 124451599; adenylate/nucleoside-diphosphate kinase: 124442482.
3) New starting compound: GDP <=> dGDP. dGDP + Thioredoxin disulfide + H2O <=> GDP + Thioredoxin (R02019, EC 1.17.4.1). Catalysed by ribonucleoside-diphosphate reductase subunit M1: 124445975; ribonucleoside-diphosphate reductase subunit M2: 124440785, 124443692.
4) dGDP <=> dGTP. ATP + dGDP <=> ADP + dGTP (R01857, EC 2.7.4.6). Catalysed by nucleoside-diphosphate kinase: 124437122, 124445866, 124446675, 124447386, 124450892, 124451598, 124451599; adenylate/nucleoside-diphosphate kinase: 124442482.
5) New starting compound: CDP <=> dCDP. dCDP + Thioredoxin disulfide + H2O <=> Thioredoxin + CDP (R02024, EC 1.17.4.1). Catalysed by ribonucleoside-diphosphate reductase subunit M1: 124445975; ribonucleoside-diphosphate reductase subunit M2: 124440785, 124443692.
6) dCDP <=> dCTP. ATP + dCDP <=> ADP + dCTP (R02326, EC 2.7.4.6). Catalysed by nucleoside-diphosphate kinase: 124437122, 124445866, 124446675, 124447386, 124450892, 124451598, 124451599; adenylate/nucleoside-diphosphate kinase: 124442482.
7) New starting compound: UDP <=> dUDP. dUDP + Thioredoxin disulfide + H2O <=> Thioredoxin + UDP (R02018, EC 1.17.4.1). Catalysed by ribonucleoside-diphosphate reductase subunit M1: 124445975; ribonucleoside-diphosphate reductase subunit M2: 124440785, 124443692.
8) dUDP <=> dUTP. ATP + dUDP <=> ADP + dUTP (R02331, EC 2.7.4.6). Catalysed by nucleoside-diphosphate kinase: 124437122, 124445866, 124446675, 124447386, 124450892, 124451598, 124451599; adenylate/nucleoside-diphosphate kinase: 124442482.

Glucuronate pathway (uronate pathway) (module M00014, complete in this genome):
1) UDP-glucose <=> UDP-glucuronate. UDP-glucose + H2O + 2 NAD+ <=> UDP-glucuronate + 2 NADH + 2 H+ (R00286, EC 1.1.1.22). Catalysed by UDPglucose 6-dehydrogenase: 124444123.
2) UDP-glucuronate <=> beta-D-Glucuronoside. UDP-glucuronate + ROH <=> UDP + beta-D-Glucuronoside (R01383, EC 2.4.1.17). Catalysed by glucuronosyltransferase: 124445309, 124445310.
3) beta-D-Glucuronoside <=> D-Glucuronate. H2O + beta-D-Glucuronoside <=> D-Glucuronate + Alcohol (R01478, EC 3.2.1.31). Catalysed by beta-glucuronidase: 124434445, 124434446.
4) D-Glucuronate <=> L-Gulonate. L-Gulonate + NADP+ <=> D-Glucuronate + NADPH + H+ (R01481, EC 1.1.1.2). Catalysed by alcohol dehydrogenase (NADP+): 124441940, 124442542, 124444971.
5) L-Gulonate <=> 3-Dehydro-L-gulonate. L-Gulonate + NAD+ <=> 3-Dehydro-L-gulonate + NADH + H+ (R02640, EC 1.1.1.45). Catalysed by L-gulonate 3-dehydrogenase: 124441295, 124442623.
6) 3-Dehydro-L-gulonate <=> L-Xylulose. Reaction R01905.
7) L-Xylulose <=> Xylitol. Xylitol + NADP+ <=> L-Xylulose + NADPH + H+ (R01904, EC 1.1.1.10). Catalysed by L-xylulose reductase: 124442561, 124442871, 124449599.
8) Xylitol <=> D-Xylulose. Xylitol + NAD+ <=> D-Xylulose + NADH + H+ (R01896, EC 1.1.1.14). Catalysed by L-iditol 2-dehydrogenase: 124442150.
9) D-Xylulose <=> D-Xylulose 5-phosphate. ATP + D-Xylulose <=> ADP + D-Xylulose 5-phosphate (R01639, EC 2.7.1.17). Catalysed by xylulokinase: 124437535.

beta-Oxidation, peroxisome, VLCFA (module M00861, complete in this genome):
1) (6Z,9Z,12Z,15Z,18Z,21Z)-Tetracosahexaenoyl-CoA => (2E,6Z,9Z,12Z,15Z,18Z,21Z)-Tetracosaheptaenoyl-CoA. (6Z,9Z,12Z,15Z,18Z,21Z)-Tetracosahexaenoyl-CoA + Oxygen <=> (2E,6Z,9Z,12Z,15Z,18Z,21Z)-Tetracosaheptaenoyl-CoA + Hydrogen peroxide (R07934, EC 1.3.3.6). Catalysed by acyl-CoA oxidase: 124434946, 124438918, 124452833.
2) (2E,6Z,9Z,12Z,15Z,18Z,21Z)-Tetracosaheptaenoyl-CoA => (3R,6Z,9Z,12Z,15Z,18Z,21Z)-3-Hydroxytetracosahexaenoyl-CoA. (3R,6Z,9Z,12Z,15Z,18Z,21Z)-3-Hydroxytetracosahexaenoyl-CoA <=> (2E,6Z,9Z,12Z,15Z,18Z,21Z)-Tetracosaheptaenoyl-CoA + H2O (R07935, EC 4.2.1.119). Catalysed by (3R)-3-hydroxyacyl-CoA dehydrogenase / 3a,7a,12a-trihydroxy-5b-cholest-24-enoyl-CoA hydratase / enoyl-CoA hydratase 2: 124434950.
3) (3R,6Z,9Z,12Z,15Z,18Z,21Z)-3-Hydroxytetracosahexaenoyl-CoA => (6Z,9Z,12Z,15Z,18Z,21Z)-3-Oxotetracosahexaenoyl-CoA. (3R,6Z,9Z,12Z,15Z,18Z,21Z)-3-Hydroxytetracosahexaenoyl-CoA + NAD+ <=> (6Z,9Z,12Z,15Z,18Z,21Z)-3-Oxotetracosahexaenoyl-CoA + NADH + H+ (R07936, EC 1.1.1.-). Catalysed by (3R)-3-hydroxyacyl-CoA dehydrogenase / 3a,7a,12a-trihydroxy-5b-cholest-24-enoyl-CoA hydratase / enoyl-CoA hydratase 2: 124434950.
4) (6Z,9Z,12Z,15Z,18Z,21Z)-3-Oxotetracosahexaenoyl-CoA => (4Z,7Z,10Z,13Z,16Z,19Z)-Docosahexaenoyl-CoA. (4Z,7Z,10Z,13Z,16Z,19Z)-Docosahexaenoyl-CoA + Acetyl-CoA <=> CoA + (6Z,9Z,12Z,15Z,18Z,21Z)-3-Oxotetracosahexaenoyl-CoA (R07937, EC 2.3.1.176). Catalysed by sterol carrier protein 2: 124437194.
